# Cardiolipin Biosynthesis CL(a-13:0/i-15:0/i-24:0/i-19:0) (SMP0046540, PW047446)

Organism: Homo sapiens
Category: Disease

## Description
Cardiolipin (CL) is an important component of the inner mitochondrial membrane where it constitutes about 20% of the total lipid composition. It is essential for the optimal function of numerous enzymes that are involved in mitochondrial energy metabolism. (Wikipedia) Cardiolipin biosynthesis occurs mainly in the mitochondria, but there also exists an alternative synthesis route for CDP-diacylglycerol that takes place in the endoplasmic reticulum. This second route may supplement this pathway. All membrane-localized enzymes are coloured dark green in the image. First, dihydroxyacetone phosphate (or glycerone phosphate) from glycolysis is used by the cytosolic enzyme glycerol-3-phosphate dehydrogenase [NAD(+)] to synthesize sn-glycerol 3-phosphate. Second, the mitochondrial outer membrane enzyme glycerol-3-phosphate acyltransferase esterifies an acyl-group to the sn-1 position of sn-glycerol 3-phosphate to form 1-acyl-sn-glycerol 3-phosphate (lysophosphatidic acid or LPA). Third, the enzyme 1-acyl-sn-glycerol-3-phosphate acyltransferase converts LPA into phosphatidic acid (PA or 1,2-diacyl-sn-glycerol 3-phosphate) by esterifying an acyl-group to the sn-2 position of the glycerol backbone. PA is then transferred to the inner mitochondrial membrane to continue cardiolipin synthesis. Fourth, magnesium-dependent phosphatidate cytidylyltransferase catalyzes the conversion of PA into CDP-diacylglycerol. Fifth, CDP-diacylglycerol--glycerol-3-phosphate 3-phosphatidyltransferase synthesizes phosphatidylglycerophosphate (PGP). Sixth, phosphatidylglycerophosphatase and protein-tyrosine phosphatase dephosphorylates PGP to form phosphatidylglycerol (PG). Last, cardiolipin synthase catalyzes the synthesis of cardiolipin by transferring a phosphatidyl group from a second CDP-diacylglycerol to PG. It requires a divalent metal cation cofactor. Newly synthesized cardiolipins undergo remodeling, a process carried out by the enzyme tafazzin. A mutated tafazzin gene disrupts this post-synthetic remodeling and causes Barth syndrome (BTHS), an X-linked human disease (PMID: 16973164). BTHS patients seem to lack acyl specificity and consequently, many potential cardiolipin species can exist (PMID: 16226238).

## Proteins
Phosphatidate cytidylyltransferase 2 (CDS2, O95674); Cardiolipin synthase (CRLS1, Q9UJA2); CDP-diacylglycerol--glycerol-3-phosphate 3-phosphatidyltransferase, mitochondrial (PGS1, Q32NB8); Glycerol-3-phosphate acyltransferase 1, mitochondrial (GPAM, Q9HCL2); Glycerol-3-phosphate dehydrogenase [NAD(+)], cytoplasmic (GPD1, P21695); Phosphatidylglycerophosphatase and protein-tyrosine phosphatase 1 (PTPMT1, Q8WUK0); 1-acyl-sn-glycerol-3-phosphate acyltransferase epsilon (AGPAT5, Q9NUQ2)

## Metabolites
Anteisotridecanoyl-CoA; CDP-DG(a-13:0/i-15:0); CDP-DG(i-24:0/i-19:0); CL(a-13:0/i-15:0/i-24:0/i-19:0); Coenzyme A; Cytidine monophosphate; Cytidine triphosphate; Dihydroxyacetone phosphate; Glycerol 3-phosphate; Hydrogen Ion; Isopentadecanoyl-CoA; LPA(a-13:0/0:0); NAD; NADH; PA(a-13:0/i-15:0); PG(a-13:0/i-15:0); PGP(a-13:0/i-15:0); Phosphate; Pyrophosphate; Water

## Reactions and transport
1. NADH + Dihydroxyacetone phosphate + Hydrogen Ion => NAD + Glycerol 3-phosphate; catalyst: Glycerol-3-phosphate dehydrogenase [NAD(+)], cytoplasmic (GPD1)
2. Anteisotridecanoyl-CoA + Glycerol 3-phosphate => Coenzyme A + LPA(a-13:0/0:0); catalyst: Glycerol-3-phosphate acyltransferase 1, mitochondrial (GPAM)
3. Isopentadecanoyl-CoA + LPA(a-13:0/0:0) => Coenzyme A + PA(a-13:0/i-15:0); catalyst: 1-acyl-sn-glycerol-3-phosphate acyltransferase epsilon (AGPAT5)
4. Cytidine triphosphate + PA(a-13:0/i-15:0) => CDP-DG(a-13:0/i-15:0) + Pyrophosphate; catalyst: Phosphatidate cytidylyltransferase 2 (CDS2); EC 2.7.7.41
5. CDP-DG(a-13:0/i-15:0) + Glycerol 3-phosphate => Cytidine monophosphate + PGP(a-13:0/i-15:0); catalyst: CDP-diacylglycerol--glycerol-3-phosphate 3-phosphatidyltransferase, mitochondrial (PGS1); EC 2.7.8.5
6. Water + PGP(a-13:0/i-15:0) => PG(a-13:0/i-15:0) + Phosphate; catalyst: Phosphatidylglycerophosphatase and protein-tyrosine phosphatase 1 (PTPMT1)
7. CDP-DG(i-24:0/i-19:0) + PG(a-13:0/i-15:0) => Cytidine monophosphate + CL(a-13:0/i-15:0/i-24:0/i-19:0); catalyst: Cardiolipin synthase (CRLS1)

## Linked pathways
Glycolysis via Dihydroxyacetone phosphate

## References
PMID 16678169, PMID 21173190, PMID 22409430, PMID 18238778, PMID 16460752, PMID 24549054, PMID 7772607, PMID 14702039, PMID 17974005